One subsystem of Path2Models BMID000000140295, a genome-scale metabolic model of Eubacterium rectale (strain ATCC 33656 / VPI 0990): 4 reactions and 4 genes.
The model assigns no subsystems; reactions are grouped by the KEGG pathway of their KEGG reaction, so a group may be only a fragment of its pathway. Arrows are two-way because the pipeline did not curate directions.

1. L-tyrosine:2-oxoglutarate aminotransferase, EC 2.6.1.1, 2.6.1.5, 2.6.1.57, 2.6.1.9
   2-oxoglutarate + L-tyrosine zwitterion <-> 3-(4-hydroxyphenyl)pyruvate + L-glutamate  (intracellular)
   Genes: EUBREC_0560 or EUBREC_1390

2. L-Tyrosine:oxygen oxidoreductase (deaminating), EC 1.4.3.2
   H(+) + H2O + dioxygen + L-tyrosine zwitterion <-> H(+) + NH4(+) + 3-(4-hydroxyphenyl)pyruvate + hydrogen peroxide  (intracellular)
   Genes: EUBREC_0560 or EUBREC_1390

3. L-tyrosine:pyruvate aminotransferase, EC 2.6.1.58
   pyruvate + L-tyrosine zwitterion <-> 3-(4-hydroxyphenyl)pyruvate + L-alanine zwitterion  (intracellular)
   Genes: EUBREC_0560 or EUBREC_1390

4. R03943, EC 2.1.1.-
   H(+) + S-adenosyl-L-homocysteine + Hordenine <-> S-adenosyl-L-methionine + N-methyltyraminium  (intracellular)
   Genes: EUBREC_1705 or EUBREC_3028

Genes: EUBREC_0560, EUBREC_1390, EUBREC_1705, EUBREC_3028

Subsystem: Tyrosine metabolism